One subsystem of Path2Models BMID000000141083, a genome-scale metabolic model of Veillonella parvula (strain ATCC 10790 / DSM 2008 / JCM 12972 / Te3): 5 reactions and 3 genes.
The model assigns no subsystems; reactions are grouped by the KEGG pathway of their KEGG reaction, so a group may be only a fragment of its pathway. Arrows are two-way because the pipeline did not curate directions.

reaction | equation | compartment | EC | gene rule | PMID
butanoyl-CoA:acetyl-CoA C-butanoyltransferase | CoA + 3-oxohexanoyl-CoA ⇌ acetyl-CoA(4-) + butanoyl-CoA | intracellular | 2.3.1.155, 2.3.1.16, 2.3.1.9 | Vpar_0651 | -
Acetyl-CoA:acetyl-CoA C-acetyltransferase | CoA + acetoacetyl-CoA(4-) ⇌ 2 acetyl-CoA(4-) | intracellular | 2.3.1.16, 2.3.1.9 | Vpar_0651 | -
(S)-Hydroxydecanoyl-CoA hydro-lyase | H2O + trans-dec-2-enoyl-CoA ⇌ (S)-3-hydroxydecanoyl-CoA | intracellular | 4.2.1.17, 4.2.1.74 | MetaCyc_GHOS_1493_MONOMER | -
(S)-3-Hydroxybutanoyl-CoA hydro-lyase | H2O + crotonoyl-CoA(4-) ⇌ (S)-3-hydroxybutanoyl-CoA(4-) | intracellular | 4.2.1.-, 4.2.1.116, 4.2.1.17, 4.2.1.55 | MetaCyc_GHOS_1493_MONOMER | -
Aldehyde:NAD+ oxidoreductase | H2O + aldehyde + NAD(+) ⇌ 2 H(+) + NADH(2-) + fatty acid anion | intracellular | 1.2.1.3, 1.2.1.5 | MetaCyc_GHOS_1427_MONOMER | -

Subsystem: Fatty acid degradation